One subsystem of Clostridium_difficile_CD196_SEED_model (yw595/SEED), a genome-scale metabolic model of Clostridioides difficile CD196: 3 reactions and 3 genes.
The model file names no subsystems; reactions are grouped by the subsystem or pathway that their identifiers have in BiGG, VMH, KEGG or MetaCyc, so a group may be only a fragment of its pathway.

1. L-Glutamate racemase, EC 5.1.1.3
   L-Glutamate <=> D-Glutamate  (cytosol)
   Genes: peg.3520

2. UDP-N-acetylmuramoyl-L-alanine:D-glutamate ligase(ADP-forming), EC 6.3.2.9
   ATP + D-Glutamate + UDP-N-acetylmuramoyl-L-alanine => ADP + Phosphate + H+ + UDP-N-acetylmuramoyl-L-alanyl-D-glutamate  (cytosol)
   Genes: peg.2615

3. UDP-N-acetylmuramate:L-alanine ligase (ADP-forming), EC 6.3.2.8
   ATP + L-Alanine + UDP-MurNAc => ADP + Phosphate + H+ + UDP-N-acetylmuramoyl-L-alanine  (cytosol)
   Genes: peg.3475

Subsystem: D-Glutamine and D-glutamate metabolism